Fatty Acid Degradation in an organism or community that the file does not name
Subsystem of SRR9205553.asm1 (Gibbons-Lab/2021_microbiome_course_data), a genome-scale metabolic model of an organism or community that the file does not name. It holds 6 reactions and 8 genes.
The model file names no subsystems; reactions are grouped by the subsystem or pathway that their identifiers have in BiGG, VMH, KEGG or MetaCyc, so a group may be only a fragment of its pathway.

- Crotonoyl-CoA + H+ + NADH -> Butanoyl-CoA + NAD+ in the cytosol. Acyl-CoA dehydrogenase (butanoyl-CoA) (EC 1.3.1.44, 1.3.1.9, 1.3.99.2), encoded by k141_95_24.
- H+ + Trans-Hex-2-enoyl-CoA + NADH <-> Hexanoyl-CoA (n-C6:0CoA) + NAD+ in the cytosol. Acyl-CoA dehydrogenase (hexanoyl-CoA) (EC 1.3.1.44), encoded by k141_95_24.
- NAD+ + Octanoyl-CoA (n-C8:0CoA) <-> H+ + NADH + Trans-Oct-2-enoyl-CoA in the cytosol. Acyl-CoA dehydrogenase (octanoyl-CoA) (EC 1.3.99.3), encoded by k141_95_24.
- ATP + CoA + Tetradecanoate (n-C14:0) -> AMP + Diphosphate + Tetradecanoyl-CoA (n-C14:0CoA) in the cytosol. Fatty acid  CoA ligase  tetradecanoate, encoded by k141_103_20 or k141_113_171 or k141_59_176 or k141_65_6 or k141_73_58 or k141_89_352.
- NAD+ + Tetradecanoyl-CoA (n-C14:0CoA) <-> H+ + NADH + Trans-Tetradec-2-enoyl-CoA in the cytosol. Acyl-CoA dehydrogenase (tetradecanoyl-CoA) (EC 1.3.99.3), encoded by k141_95_24.
- (S)-3-Hydroxybutanoyl-CoA + 4 H+ -> Crotonyl-CoA + H2O in the cytosol. HBCH, encoded by k141_75_39.